Pathway: Teichoic acid biosynthesis - Enterobacteriaceae bacterium ENNIH2
KEGG pathway ebc00552
Organism: Enterobacteriaceae bacterium ENNIH2 (Prokaryotes > Bacteria > Enterobacteria > unclassified Enterobacteriaceae)
The steps and any description are KEGG's general ones. This genome's genes are matched to them by orthology.
Only part of this genome's gene assignments is listed here.
Class: Metabolism > Glycan biosynthesis and metabolism

Reactions
* di-trans,poly-cis-Undecaprenyl diphosphate => di-trans,poly-cis-Undecaprenyl phosphate. di-trans,poly-cis-Undecaprenyl diphosphate + H2O <=> di-trans,poly-cis-Undecaprenyl phosphate + Orthophosphate (R05627, EC 3.6.1.27). Catalysed by undecaprenyl-diphosphatase: C2U52_12260; undecaprenyl-diphosphatase: C2U52_27915.
* D-Alanine + (DAG)1 (Glc)2 (GlcNAc)1 (Gro)2 (*)1 (P)2 => (Ala)1 (DAG)1 (Glc)2 (GlcNAc)1 (Gro)2 (*)1 (P)2. ATP + D-Alanine + G13185 <=> AMP + Diphosphate + G13186 (R12812, EC 6.1.1.13). Catalysed by D-alanine--poly(phosphoribitol) ligase subunit 1: C2U52_30170; membrane protein involved in D-alanine export: C2U52_30165; D-alanine transfer protein: C2U52_30160; D-alanine--poly(phosphoribitol) ligase subunit 2: C2U52_30175.
* D-Alanine + (DAG)1 (Gal)2 (Glc)1 (Gro)2 (*)1 (P)2 => (Ala)1 (DAG)1 (Gal)2 (Glc)1 (Gro)2 (*)1 (P)2. ATP + D-Alanine + G13192 <=> AMP + Diphosphate + G13193 (R12904, EC 6.1.1.13). Catalysed by D-alanine--poly(phosphoribitol) ligase subunit 1: C2U52_30170; membrane protein involved in D-alanine export: C2U52_30165; D-alanine transfer protein: C2U52_30160; D-alanine--poly(phosphoribitol) ligase subunit 2: C2U52_30175.
* UDP-N-acetyl-D-glucosamine + di-trans,poly-cis-Undecaprenyl phosphate => N-Acetyl-alpha-D-glucosaminyl-diphospho-ditrans,octacis-undecaprenol. UDP-N-acetyl-D-glucosamine + di-trans,poly-cis-Undecaprenyl phosphate <=> N-Acetyl-alpha-D-glucosaminyl-diphospho-ditrans,octacis-undecaprenol + UMP (R12859, EC 2.7.8.33). Catalysed by UDP-GlcNAc:undecaprenyl-phosphate/decaprenyl-phosphate GlcNAc-1-phosphate transferase: C2U52_07215.
* D-Alanine + alpha-Glycosylated WTA => (Ala)1 (Glc)1 (GlcNAc)1 (Gro)2 (ManNAc)1 (*)1 (P)2 (PP-Und)1. ATP + D-Alanine + alpha-Glycosylated WTA <=> AMP + Diphosphate + G13180 (R12863, EC 6.1.1.13). Catalysed by D-alanine--poly(phosphoribitol) ligase subunit 1: C2U52_30170; membrane protein involved in D-alanine export: C2U52_30165; D-alanine transfer protein: C2U52_30160; D-alanine--poly(phosphoribitol) ligase subunit 2: C2U52_30175.
* D-Alanine + beta-Glycosylated WTA => (Ala)1 (Glc)1 (GlcNAc)1 (Gro)1 (ManNAc)1 (Rib-ol)2 (*)1 (P)3 (PP-Und)1. ATP + D-Alanine + beta-Glycosylated WTA <=> AMP + Diphosphate + G13171 (R12867, EC 6.1.1.13). Catalysed by D-alanine--poly(phosphoribitol) ligase subunit 1: C2U52_30170; membrane protein involved in D-alanine export: C2U52_30165; D-alanine transfer protein: C2U52_30160; D-alanine--poly(phosphoribitol) ligase subunit 2: C2U52_30175.
* D-Alanine + alpha-O-GlcNAcylated WTA => (Ala)1 (GlcNAc)2 (Gro)2 (ManNAc)1 (Rib-ol)1 (*)1 (P)3 (PP-Und)1. ATP + D-Alanine + alpha-O-GlcNAcylated WTA <=> AMP + Diphosphate + G13175 (R12871, EC 6.1.1.13). Catalysed by D-alanine--poly(phosphoribitol) ligase subunit 1: C2U52_30170; membrane protein involved in D-alanine export: C2U52_30165; D-alanine transfer protein: C2U52_30160; D-alanine--poly(phosphoribitol) ligase subunit 2: C2U52_30175.
* D-Alanine + beta-O-GlcNAcylated WTA => (Ala)1 (GlcNAc)2 (Gro)2 (ManNAc)1 (Rib-ol)1 (*)1 (P)3 (PP-Und)1. ATP + D-Alanine + beta-O-GlcNAcylated WTA <=> AMP + Diphosphate + G13177 (R12873, EC 6.1.1.13). Catalysed by D-alanine--poly(phosphoribitol) ligase subunit 1: C2U52_30170; membrane protein involved in D-alanine export: C2U52_30165; D-alanine transfer protein: C2U52_30160; D-alanine--poly(phosphoribitol) ligase subunit 2: C2U52_30175.
* D-Alanine + (GlcNAc)2 (Gro)2 (ManNAc)1 (Rib-ol)1 (*)1 (P)3 (PP-Und)1 => (Ala)1 (GlcNAc)2 (Gro)2 (ManNAc)1 (Rib-ol)1 (*)1 (P)3 (PP-Und)1. ATP + D-Alanine + G13178 <=> AMP + Diphosphate + G13179 (R12875, EC 6.1.1.13). Catalysed by D-alanine--poly(phosphoribitol) ligase subunit 1: C2U52_30170; membrane protein involved in D-alanine export: C2U52_30165; D-alanine transfer protein: C2U52_30160; D-alanine--poly(phosphoribitol) ligase subunit 2: C2U52_30175.
